Naphthalene degradation in Sulfolobus solfataricus (strain 98/2)
Subsystem of Path2Models BMID000000142834, a genome-scale metabolic model of Sulfolobus solfataricus (strain 98/2). It holds 2 reactions and 2 genes.
The model assigns no subsystems; reactions are grouped by the KEGG pathway of their KEGG reaction, so a group may be only a fragment of its pathway. Arrows are two-way because the pipeline did not curate directions.

reaction | equation | compartment | EC | gene rule | PMID
MNXR16994_i: 1-hydroxymethylnaphthalene:NAD+ oxidoreductase | H(+) + NADH(2-) + 1-naphthaldehyde ⇌ (1-naphthyl)methanol + NAD(+) | intracellular | 1.1.1.1 | Ssol_0342 or Ssol_2431 | -
MNXR12173_i: (2-naphthyl)methanol:NAD+ oxidoreductase | H(+) + NADH(2-) + 2-naphthaldehyde ⇌ (2-naphthyl)methanol + NAD(+) | intracellular | 1.1.1.1, 1.1.1.90 | Ssol_0342 or Ssol_2431 | -

Genes: Ssol_0342, Ssol_2431